Pyrimidine catabolism in Streptococcus mutans TCI 163
Subsystem of AGORA2 Streptococcus mutans TCI 163, a genome-scale metabolic model of Streptococcus mutans TCI 163, version 2.01. It holds 14 reactions and 14 genes.

reaction | equation | compartment | EC | gene rule | PMID
DCMPDAi: dCMP deaminase irreversible | dCMP + H2O + H+ => dUMP + Ammonium | cytosol | - | K7W_RS0108305 or WP_032523385.1 | -
NTD1: 5-Nucleotidase (dUMP) | dUMP + H2O => Deoxyuridine + phosphate | cytosol | 3.1.3.5, 3.1.3.89 | K7W_RS0105440 | -
DCTPAH: dCTP aminohydrolase (dUMP-forming) | dCTP + 2 H2O => dUMP + Ammonium + Diphosphate | cytosol | - | WP_002264513.1 or K7W_RS0105020 | -
DUTPDP: DUTP Diphosphatase | dUTP + H2O => dUMP + H+ + Diphosphate | cytosol | 3.6.1.-, 3.6.1.23, 3.6.1.9 | K7W_RS0101370 or (K7W_RS0100990 or I6L88_RS07760 [WP_002275187.1]) | -
NTD2: 5-Nucleotidase (UMP) | H2O + UMP => phosphate + Uridine | cytosol | 3.1.3.5 | K7W_RS0105440 | -
PYNP2r: Pyrimidine-Nucleoside Phosphorylase (Uracil) | phosphate + Uridine <=> alpha-D-Ribose 1-phosphate + uracil | cytosol | 2.4.2.2, 2.4.2.3 | (WP_002297051.1 or K7W_RS0105030) or K7W_RS0109570 | -
PYNP1r: pyrimidine nucleoside phosphorylase cytosine | cytosine + alpha-D-Ribose 1-phosphate <=> Cytidine + phosphate | cytosol | 2.4.2.2 | WP_002297051.1 or K7W_RS0105030 | -
CYTD: Cytidine Deaminase | Cytidine + H2O + H+ => Ammonium + Uridine | cytosol | 3.5.4.5 | (K7W_RS0105020 or WP_002264513.1) or K7W_RS0102545 | -
NTD3: 5-Nucleotidase (dCMP) | dCMP + H2O => Deoxycytidine + phosphate | cytosol | 3.1.3.5, 3.1.3.89 | K7W_RS0105440 | -
DCYTD: Deoxycytidine Deaminase | Deoxycytidine + H2O + H+ => Deoxyuridine + Ammonium | cytosol | 3.5.4.5 | (K7W_RS0105020 or WP_002264513.1) or K7W_RS0102545 | -
NTD4: 5-Nucleotidase (CMP) | CMP + H2O => Cytidine + phosphate | cytosol | 3.1.3.5, 3.1.3.91 | K7W_RS0105440 | -
NTD5: 5-Nucleotidase (dTMP) | dTMP + H2O => phosphate + Thymidine | cytosol | 3.1.3.35, 3.1.3.5, 3.1.3.89 | K7W_RS0105440 | -
r0236: 5, 6-Dihydrouracil:NAD+ Oxidoreductase | 5,6-dihydrouracil + NAD+ => H+ + NADH + uracil | cytosol | 1.3.1.1 | WP_002261935.1 or K7W_RS0103450 | -
r0330: 5, 6-Dihydrothymine:NAD+ Oxidoreductase | H+ + NADH + Thymine => 5,6-dihydrothymine + NAD+ | cytosol | 1.3.1.1 | K7W_RS0103450 or WP_002261935.1 | -